One subsystem of TBepi149 (celawson87/reverseEcology), a genome-scale metabolic model of an organism or community that the file does not name: 5 reactions and 5 genes.
The model file names no subsystems; reactions are grouped by the subsystem or pathway that their identifiers have in BiGG, VMH, KEGG or MetaCyc, so a group may be only a fragment of its pathway.

1. L-1-Pyrroline-5-carboxylate:NAD+ oxidoreductase, EC 1.5.1.12
   2 H2O + NAD + 1-Pyrroline-5-carboxylate <-> NADH + L-Glutamate + H+  (cytosol)
   Genes: TBepi149_CDS_1638

2. L-Glutamine:D-fructose-6-phosphate aminotransferase (hexose, EC 2.6.1.16
   L-Glutamine + D-fructose-6-phosphate <-> L-Glutamate + D-Glucosamine phosphate  (cytosol)
   Genes: TBepi149_CDS_1691

3. L-Aspartate:2-oxoglutarate aminotransferase, EC 2.6.1.1
   2-Oxoglutarate + L-Aspartate <-> L-Glutamate + Oxaloacetate  (cytosol)
   Genes: TBepi149_CDS_861

4. L-Alanine:NAD+ oxidoreductase (deaminating), EC 1.4.1.1
   H2O + NAD + L-Alanine <-> NADH + NH3 + Pyruvate + H+  (cytosol)
   Genes: TBepi149_CDS_1047

5. Succinate-semialdehyde:NAD+ oxidoreductase, EC 1.2.1.16, 1.2.1.24
   H2O + NAD + 4-Oxobutanoate -> NADH + Succinate + 2 H+  (cytosol)
   Genes: TBepi149_CDS_893

Genes: TBepi149_CDS_1638, TBepi149_CDS_1691, TBepi149_CDS_861, TBepi149_CDS_1047, TBepi149_CDS_893

Subsystem: Alanine, aspartate and glutamate metabolism